One subsystem of Path2Models BMID000000142245, a genome-scale metabolic model of Chlamydia trachomatis IU824: 5 reactions and 3 genes.
The model assigns no subsystems; reactions are grouped by the KEGG pathway of their KEGG reaction, so a group may be only a fragment of its pathway. Arrows are two-way because the pipeline did not curate directions.

- 2 H(+) + 3 H2O + 3 NADP(+) + hydrogen selenide <-> 5 H(+) + selenous acid + 3 NADPH in the intracellular. Hydrogen selenide:NADP+ oxidoreductase (EC 1.8.1.2, 1.8.1.9), encoded by BN197_1001.
- diphosphate(3-) + AMP + Sem-tRNA(Met) <-> L-selenomethionine + ATP + tRNA(Met) in the intracellular. Selenomethionine:tRNAMet ligase (AMP-forming) (EC 6.1.1.10), encoded by BN197_0321.
- H(+) + L-alanine zwitterion + an oxidized electron acceptor + hydrogen selenide <-> AH2 + L-selenocysteine zwitterion in the intracellular. L-selenocysteine selenide-lyase (L-alanine-forming) (EC 4.4.1.16), encoded by BN197_6971.
- H2O + Se-methyl-L-selenocysteine zwitterion <-> NH4(+) + pyruvate + methylselenol in the intracellular. Se-methyl-L-selenocysteine methaneselenol-lyase (deaminating; pyruvate-forming) (EC 4.4.1.16), encoded by BN197_6971.
- 2 H2O + 2 NADP(+) + methylselenol <-> 2 H(+) + Methylselenic acid + 2 NADPH in the intracellular. methaneselenol:NADP+ oxidoreductase (EC 1.8.1.9), encoded by BN197_1001.

Subsystem: Selenocompound metabolism